685782.3 (emmamglass/ProbioticsAndWomensHealth): Amino sugar and nucleotide sugar metabolism
Organism: Bartonella rochalimae ATCC BAA-1498
7 reactions and 6 genes.
The model file names no subsystems; reactions are grouped by the subsystem or pathway that their identifiers have in BiGG, VMH, KEGG or MetaCyc, so a group may be only a fragment of its pathway.
Gene identifiers with a prefix, such as bara:BA1379B_002370, appear to be sequence matches in KEGG and can belong to other species.

1. chitobiose N-acetylglucosaminohydrolase (rxn15005_c), EC 3.2.1.52
   Chitobiose + H2O <-> 2 N-Acetyl-beta-D-glucosamine  (cytosol)
   Genes: bara:BA1379B_002370

2. UDP-N-acetylmuramate:NADP+ oxidoreductase (rxn02285_c), EC 1.1.1.158, 1.3.1.98
   NADP + UDP-MurNAc <-> UDP-N-acetylglucosamine enolpyruvate + NADPH + H+  (cytosol)
   Genes: bara:BA1379B_002800

3. UDP-N-acetylmuramate:NADP+ oxidoreductase (rxn02284_c), EC 1.1.1.158, 1.3.1.98
   UDP-MurNAc + NAD <-> NADH + H+ + UDP-N-acetylglucosamine enolpyruvate  (cytosol)
   Genes: bara:BA1379B_002800

4. Phosphoglucosamine Mutase (rxn32450_c), EC 5.4.2.10
   D-Glucosamine phosphate <-> D-Glucosamine1-phosphate  (cytosol)
   Genes: bara:BA1379B_010830

5. Glucosamine-1-Phosphate N-Acetyltransferase (rxn30020_c), EC 2.3.1.157
   D-Glucosamine1-phosphate + Acetyl-CoA -> CoA + H+ + N-Acetyl-D-glucosamine1-phosphate  (cytosol)
   Genes: bara:BA1379B_006100

6. Udp-N-Acetylglucosamine Diphosphorylase (rxn30068_c), EC 2.7.7.23
   N-Acetyl-D-glucosamine1-phosphate + UTP <-> PPi + UDP-N-acetylglucosamine  (cytosol)
   Genes: bara:BA1379B_006100

7. Phosphoenolpyruvate:Udp-N-Acetyl-D-Glucosamine 1-Carboxyvinyl-Transferase (rxn00461_c), EC 2.5.1.7
   UDP-N-acetylglucosamine + Phosphoenolpyruvate -> UDP-N-acetylglucosamine enolpyruvate + Phosphate  (cytosol)
   Genes: bara:BA1379B_010650 or mpli:E1742_16830